Path2Models BMID000000142400: Retinol metabolism
Organism: Enterococcus casseliflavus EC20
2 reactions and 1 gene.
The model assigns no subsystems; reactions are grouped by the KEGG pathway of their KEGG reaction, so a group may be only a fragment of its pathway. Arrows are two-way because the pipeline did not curate directions.

reaction | equation | compartment | EC | gene rule | PMID
MNXR4592_i: retinol:NAD+ oxidoreductase | H(+) + NADH(2-) + retinal <=> all-trans-retinol + NAD(+) | intracellular | 1.1.1.1, 1.1.1.105 | ECBG_00351 | -
MNXR4593_i: retinol: NADP+ oxidoreductase | H(+) + retinal + NADPH <=> all-trans-retinol + NADP(+) | intracellular | 1.1.1.-, 1.1.1.105, 1.1.1.300 | ECBG_00351 | -